Aminobenzoate degradation in Mycoplasma bovis (strain ATCC 25523 / PG45)
Subsystem of Path2Models BMID000000141271, a genome-scale metabolic model of Mycoplasma bovis (strain ATCC 25523 / PG45). It holds 3 reactions and 1 gene.
The model assigns no subsystems; reactions are grouped by the KEGG pathway of their KEGG reaction, so a group may be only a fragment of its pathway. Arrows are two-way because the pipeline did not curate directions.

1. R05548, EC 3.1.8.1
   H2O + paraoxon <=> 2 H(+) + diethylphosphate + 4-nitrophenolate  (intracellular)
   Genes: MetaCyc_GHDH_737_MONOMER

2. R05486
   H2O + diethylthiophosphate <=> H(+) + diethylphosphate + hydrogen sulfide  (intracellular)

3. R05421, EC 3.1.8.1
   H2O + parathion <=> 2 H(+) + diethylthiophosphate + 4-nitrophenolate  (intracellular)
   Genes: MetaCyc_GHDH_737_MONOMER